Reactions with no subsystem in Komagataella phaffii GS115 (part 20 of 116)
Subsystem of pcSecPichia_NG (edkerk/pcSecYeastSpecies), a genome-scale metabolic model of Komagataella phaffii GS115. It holds 18053 reactions and 849 genes.

3793. PAS c034 0025 GPImisfoldII
   PAS_c034_0025_misf_G3 => PAS_c034_0025_misf_G4  (endoplasmic reticulum)

3794. PAS c034 0025 sec Ubc6p Ubc7p Hrd1p Hrd3p Der1p complex
   PAS_c034_0025_misf_G4 => PAS_c034_0025_misf_G5  (endoplasmic reticulum)

3795. PAS_c034_0025_ERADM2_sec_Ubc6p_Ubc7p_Doa10p_complex
   PAS_c034_0025_misf_G4 => PAS_c034_0025_misf_G5  (endoplasmic reticulum)

3796. PAS_c034_0025_cycle_accumulation
   PAS_c034_0025_misf => PAS_c034_0025_misf2  (endoplasmic reticulum)

3797. PAS c034 0025 cycle accumulation sec acc kar2p complex
   70 ATP + 70 H2O + PAS_c034_0025_misf2 => 70 ADP + 70 Phosphate + 70 H+ + PAS_c034_0025_misfolding_acc  (endoplasmic reticulum)

3798. PAS c034 0025 ERAD sec Dsk2p Rad23p Uba1p complex
   PAS_c034_0025_misf_G6 => PAS_c034_0025_misfolding  (cytoplasm)

3799. PAS_c034_0025_degradation_misfolding_c
   PAS_c034_0025_misfolding => PAS_c034_0025_subunit  (cytoplasm)

3800. r_PAS_c034_0025_subunit_degradation
   354 H2O + 354 ATP + PAS_c034_0025_subunit => 354 H+ + 354 Phosphate + 5 L-Glutamine + 16 L-Glutamate + 354 ADP + 8 L-Methionine + 14 L-Serine + 8 L-Alanine + 8 L-Aspartate + 17 Glycine + 13 L-Asparagine + 10 L-Arginine + 9 L-Tryptophan + 25 L-Phenylalanine + 14 L-Lysine + 22 L-Tyrosine + 20 L-Threonine + 2 L-Cysteine + 32 L-Leucine + 6 L-Histidine + 14 L-Valine + 7 L-Proline + 24 L-Isoleucine  (cytoplasm)

3801. PAS_c034_0025_COPII_TransM_ERGL1B_sec_Sec12p_Sar1p_Sec23p_Sec24p_Bet1p_Bos1p_complex Pre budding complex forming for soluble proteins
   H2O + GTP + PAS_c034_0025 => Phosphate + H+ + GDP + PAS_c034_0025_COP_coated  (endoplasmic reticulum)

3802. PAS_c034_0025_COPII_TransM_ERGL1B_sec_Sec12p_Sar1p_Shl23p_Lst1p_Bet1p_Bos1p_complex Pre budding complex forming for soluble proteins
   H2O + GTP + PAS_c034_0025 => Phosphate + H+ + GDP + PAS_c034_0025_COP_coated  (endoplasmic reticulum)

3803. PAS_c034_0025 Mature
   PAS_c034_0025 => PAS_c034_0025_mature  (Golgi)

3804. PAS_c034_0037_degradation_misfolding_c
   PAS_c034_0037_misfolding => PAS_c034_0037_subunit  (cytoplasm)

3805. r_PAS_c034_0037_subunit_degradation
   514 H2O + 514 ATP + PAS_c034_0037_subunit => 514 H+ + 514 Phosphate + 12 L-Glutamine + 13 L-Glutamate + 514 ADP + 6 L-Methionine + 33 L-Serine + 25 L-Alanine + 17 L-Aspartate + 16 Glycine + 19 L-Asparagine + 16 L-Arginine + 9 L-Tryptophan + 30 L-Phenylalanine + 14 L-Lysine + 18 L-Tyrosine + 18 L-Threonine + 5 L-Cysteine + 55 L-Leucine + 9 L-Histidine + 32 L-Valine + 16 L-Proline + 34 L-Isoleucine  (cytoplasm)

3806. PAS c034 0037 M8 GLNG Golgi N linked glycosylation I sec ManI complex
   6 H2O + PAS_c034_0037_M8 => 6 man + PAS_c034_0037_M8_M5  (Golgi)

3807. PAS c034 0037 M8 GLNG Golgi N linked glycosylation II sec ManII complex
   2 H2O + PAS_c034_0037_M8_M5 => 2 man + PAS_c034_0037_M8_M3  (Golgi)

3808. PAS c034 0037 M8 GLNG Golgi N linked glycosylation III sec GnTI complex
   2 UDP-N-acetyl-D-glucosamine + PAS_c034_0037_M8_M3 => 2 H+ + 2 UDP C9H11N2O12P2 + PAS_c034_0037_M8_GNG_M3GNA3  (Golgi)

3809. PAS c034 0037 M8 GLNG Golgi N linked glycosylation II sec GnTII complex
   2 UDP-N-acetyl-D-glucosamine + PAS_c034_0037_M8_GNG_M3GNA3 => 2 H+ + 2 UDP C9H11N2O12P2 + PAS_c034_0037_M8_GNG_M3GNA4  (Golgi)

3810. PAS c034 0037 M8 GLNG Golgi N linked glycosylation II sec GalT complex
   4 UDPgalactose + PAS_c034_0037_M8_GNG_M3GNA4 => 4 UDP C9H11N2O12P2 + PAS_c034_0037_M8_GNG_M3GNA4G2  (Golgi)

3811. PAS c034 0037 M8 GLNG Golgi N linked glycosylation II sec SiaT complex
   4 cmpacnam + PAS_c034_0037_M8_GNG_M3GNA4G2 => 4 CMP C9H12N3O8P + PAS_c034_0037_M8_GNG_M3GNA4G2S2  (Golgi)

3812. PAS_c034_0037_M8_GNG_M3GNA4G2S2 Mature
   PAS_c034_0037_M8_GNG_M3GNA4G2S2 => PAS_c034_0037_M8_GNG_M3GNA4G2S2_mature  (Golgi)

3813. PAS_c121_0002_degradation_misfolding_c
   PAS_c121_0002_misfolding => PAS_c121_0002_subunit  (cytoplasm)

3814. r_PAS_c121_0002_subunit_degradation
   581 H2O + 581 ATP + PAS_c121_0002_subunit => 581 H+ + 581 Phosphate + 12 L-Glutamine + 34 L-Glutamate + 581 ADP + 7 L-Methionine + 34 L-Serine + 26 L-Alanine + 27 L-Aspartate + 18 Glycine + 16 L-Asparagine + 27 L-Arginine + 2 L-Tryptophan + 31 L-Phenylalanine + 28 L-Lysine + 17 L-Tyrosine + 22 L-Threonine + 9 L-Cysteine + 44 L-Leucine + 9 L-Histidine + 31 L-Valine + 18 L-Proline + 36 L-Isoleucine  (cytoplasm)

3815. PAS c121 0002 M8 GLNG Golgi N linked glycosylation I sec ManI complex
   3 H2O + PAS_c121_0002_M8 => 3 man + PAS_c121_0002_M8_M5  (Golgi)

3816. PAS c121 0002 M8 GLNG Golgi N linked glycosylation II sec ManII complex
   H2O + PAS_c121_0002_M8_M5 => man + PAS_c121_0002_M8_M3  (Golgi)

3817. PAS c121 0002 M8 GLNG Golgi N linked glycosylation III sec GnTI complex
   UDP-N-acetyl-D-glucosamine + PAS_c121_0002_M8_M3 => H+ + UDP C9H11N2O12P2 + PAS_c121_0002_M8_GNG_M3GNA3  (Golgi)

3818. PAS c121 0002 M8 GLNG Golgi N linked glycosylation II sec GnTII complex
   UDP-N-acetyl-D-glucosamine + PAS_c121_0002_M8_GNG_M3GNA3 => H+ + UDP C9H11N2O12P2 + PAS_c121_0002_M8_GNG_M3GNA4  (Golgi)

3819. PAS c121 0002 M8 GLNG Golgi N linked glycosylation II sec GalT complex
   2 UDPgalactose + PAS_c121_0002_M8_GNG_M3GNA4 => 2 UDP C9H11N2O12P2 + PAS_c121_0002_M8_GNG_M3GNA4G2  (Golgi)

3820. PAS c121 0002 M8 GLNG Golgi N linked glycosylation II sec SiaT complex
   2 cmpacnam + PAS_c121_0002_M8_GNG_M3GNA4G2 => 2 CMP C9H12N3O8P + PAS_c121_0002_M8_GNG_M3GNA4G2S2  (Golgi)

3821. PAS_c121_0002_M8_GNG_M3GNA4G2S2 Mature
   PAS_c121_0002_M8_GNG_M3GNA4G2S2 => PAS_c121_0002_M8_GNG_M3GNA4G2S2_mature  (Golgi)

3822. PAS chr1-1 0002 ERAD misfold sec Kar2p complex
   22 ATP + 22 H2O + PAS_chr1-1_0002 => 22 ADP + 22 Phosphate + 22 H+ + PAS_chr1-1_0002_misf  (endoplasmic reticulum)

3823. PAS_chr1-1_0002_ERAD2B
   PAS_chr1-1_0002_misf => PAS_chr1-1_0002_misf_G1  (endoplasmic reticulum)

3824. PAS_chr1-1_0002_ER no real function3
   PAS_chr1-1_0002_misf_G1 => PAS_chr1-1_0002_misf_G2  (endoplasmic reticulum)

3825. PAS_chr1-1_0002_ER no real function4
   PAS_chr1-1_0002_misf_G2 => PAS_chr1-1_0002_misf_G3  (endoplasmic reticulum)

3826. PAS chr1-1 0002 GPImisfoldII
   PAS_chr1-1_0002_misf_G3 => PAS_chr1-1_0002_misf_G4  (endoplasmic reticulum)

3827. PAS_chr1-1_0002_Survaliancecplx formation of misfoled protein_Yos9p_Hrd3p_Hrd1p_Usa1p_Der1p
   PAS_chr1-1_0002_misf_G4 => PAS_chr1-1_0002_misf_G5  (endoplasmic reticulum)

3828. PAS_chr1-1_0002_cycle_accumulation
   PAS_chr1-1_0002_misf => PAS_chr1-1_0002_misf2  (endoplasmic reticulum)

3829. PAS chr1-1 0002 cycle accumulation sec acc kar2p complex
   220 ATP + 220 H2O + PAS_chr1-1_0002_misf2 => 220 ADP + 220 Phosphate + 220 H+ + PAS_chr1-1_0002_misfolding_acc  (endoplasmic reticulum)

3830. PAS chr1-1 0002 ERAD sec Dsk2p Rad23p Uba1p complex
   PAS_chr1-1_0002_misf_G6 => PAS_chr1-1_0002_misfolding  (cytoplasm)

3831. PAS_chr1-1_0002_degradation_misfolding_c
   PAS_chr1-1_0002_misfolding => PAS_chr1-1_0002_subunit  (cytoplasm)

3832. r_PAS_chr1-1_0002_subunit_degradation
   1164 H2O + 1164 ATP + PAS_chr1-1_0002_subunit => 1164 H+ + 1164 Phosphate + 25 L-Glutamine + 62 L-Glutamate + 1164 ADP + 23 L-Methionine + 51 L-Serine + 87 L-Alanine + 53 L-Aspartate + 70 Glycine + 24 L-Asparagine + 35 L-Arginine + 14 L-Tryptophan + 39 L-Phenylalanine + 46 L-Lysine + 21 L-Tyrosine + 53 L-Threonine + 10 L-Cysteine + 86 L-Leucine + 15 L-Histidine + 80 L-Valine + 37 L-Proline + 66 L-Isoleucine  (cytoplasm)

3833. PAS_chr1-1_0002_COPII_TransM_ERGL1B_sec_Sec12p_Sar1p_Sec23p_Sec24p_Bet1p_Bos1p_complex Pre budding complex forming for soluble proteins
   H2O + GTP + PAS_chr1-1_0002 => Phosphate + H+ + GDP + PAS_chr1-1_0002_COP_coated  (endoplasmic reticulum)

3834. PAS_chr1-1_0002_COPII_TransM_ERGL1B_sec_Sec12p_Sar1p_Shl23p_Lst1p_Bet1p_Bos1p_complex Pre budding complex forming for soluble proteins
   H2O + GTP + PAS_chr1-1_0002 => Phosphate + H+ + GDP + PAS_chr1-1_0002_COP_coated  (endoplasmic reticulum)

3835. PAS_chr1-1_0002 Mature
   PAS_chr1-1_0002 => PAS_chr1-1_0002_mature  (Golgi)

3836. PAS_chr1-1_0009_degradation_misfolding_c
   PAS_chr1-1_0009_misfolding => PAS_chr1-1_0009_subunit  (cytoplasm)

3837. r_PAS_chr1-1_0009_subunit_degradation
   1894 H2O + 1894 ATP + PAS_chr1-1_0009_subunit => 1894 H+ + 1894 Phosphate + 49 L-Glutamine + 88 L-Glutamate + 1894 ADP + 26 L-Methionine + 167 L-Serine + 86 L-Alanine + 76 L-Aspartate + 81 Glycine + 77 L-Asparagine + 71 L-Arginine + 12 L-Tryptophan + 60 L-Phenylalanine + 84 L-Lysine + 58 L-Tyrosine + 75 L-Threonine + 9 L-Cysteine + 142 L-Leucine + 33 L-Histidine + 105 L-Valine + 64 L-Proline + 95 L-Isoleucine  (cytoplasm)

3838. PAS chr1-1 0009 M8 GLNG Golgi N linked glycosylation I sec ManI complex
   6 H2O + PAS_chr1-1_0009_M8 => 6 man + PAS_chr1-1_0009_M8_M5  (Golgi)

3839. PAS chr1-1 0009 M8 GLNG Golgi N linked glycosylation II sec ManII complex
   2 H2O + PAS_chr1-1_0009_M8_M5 => 2 man + PAS_chr1-1_0009_M8_M3  (Golgi)

3840. PAS chr1-1 0009 M8 GLNG Golgi N linked glycosylation III sec GnTI complex
   2 UDP-N-acetyl-D-glucosamine + PAS_chr1-1_0009_M8_M3 => 2 H+ + 2 UDP C9H11N2O12P2 + PAS_chr1-1_0009_M8_GNG_M3GNA3  (Golgi)

3841. PAS chr1-1 0009 M8 GLNG Golgi N linked glycosylation II sec GnTII complex
   2 UDP-N-acetyl-D-glucosamine + PAS_chr1-1_0009_M8_GNG_M3GNA3 => 2 H+ + 2 UDP C9H11N2O12P2 + PAS_chr1-1_0009_M8_GNG_M3GNA4  (Golgi)

3842. PAS chr1-1 0009 M8 GLNG Golgi N linked glycosylation II sec GalT complex
   4 UDPgalactose + PAS_chr1-1_0009_M8_GNG_M3GNA4 => 4 UDP C9H11N2O12P2 + PAS_chr1-1_0009_M8_GNG_M3GNA4G2  (Golgi)

3843. PAS chr1-1 0009 M8 GLNG Golgi N linked glycosylation II sec SiaT complex
   4 cmpacnam + PAS_chr1-1_0009_M8_GNG_M3GNA4G2 => 4 CMP C9H12N3O8P + PAS_chr1-1_0009_M8_GNG_M3GNA4G2S2  (Golgi)

3844. PAS_chr1-1_0009_M8_GNG_M3GNA4G2S2 Mature
   PAS_chr1-1_0009_M8_GNG_M3GNA4G2S2 => PAS_chr1-1_0009_M8_GNG_M3GNA4G2S2_mature  (Golgi)

3845. PAS chr1-1 0013 ERAD misfold sec Kar2p complex
   14 ATP + 14 H2O + PAS_chr1-1_0013 => 14 ADP + 14 Phosphate + 14 H+ + PAS_chr1-1_0013_misf  (endoplasmic reticulum)

3846. PAS_chr1-1_0013_ERAD2B
   PAS_chr1-1_0013_misf => PAS_chr1-1_0013_misf_G1  (endoplasmic reticulum)

3847. PAS_chr1-1_0013_ER no real function3
   PAS_chr1-1_0013_misf_G1 => PAS_chr1-1_0013_misf_G2  (endoplasmic reticulum)

3848. PAS_chr1-1_0013_ER no real function4
   PAS_chr1-1_0013_misf_G2 => PAS_chr1-1_0013_misf_G3  (endoplasmic reticulum)

3849. PAS chr1-1 0013 GPImisfoldII
   PAS_chr1-1_0013_misf_G3 => PAS_chr1-1_0013_misf_G4  (endoplasmic reticulum)

3850. PAS chr1-1 0013 sec Ubc6p Ubc7p Hrd1p Hrd3p Der1p complex
   PAS_chr1-1_0013_misf_G4 => PAS_chr1-1_0013_misf_G5  (endoplasmic reticulum)

3851. PAS_chr1-1_0013_ERADM2_sec_Ubc6p_Ubc7p_Doa10p_complex
   PAS_chr1-1_0013_misf_G4 => PAS_chr1-1_0013_misf_G5  (endoplasmic reticulum)

3852. PAS_chr1-1_0013_cycle_accumulation
   PAS_chr1-1_0013_misf => PAS_chr1-1_0013_misf2  (endoplasmic reticulum)

3853. PAS chr1-1 0013 cycle accumulation sec acc kar2p complex
   140 ATP + 140 H2O + PAS_chr1-1_0013_misf2 => 140 ADP + 140 Phosphate + 140 H+ + PAS_chr1-1_0013_misfolding_acc  (endoplasmic reticulum)

3854. PAS chr1-1 0013 ERAD sec Dsk2p Rad23p Uba1p complex
   PAS_chr1-1_0013_misf_G6 => PAS_chr1-1_0013_misfolding  (cytoplasm)

3855. PAS_chr1-1_0013_degradation_misfolding_c
   PAS_chr1-1_0013_misfolding => PAS_chr1-1_0013_subunit  (cytoplasm)

3856. r_PAS_chr1-1_0013_subunit_degradation
   677 H2O + 677 ATP + PAS_chr1-1_0013_subunit => 677 H+ + 677 Phosphate + 22 L-Glutamine + 21 L-Glutamate + 677 ADP + 11 L-Methionine + 34 L-Serine + 17 L-Alanine + 26 L-Aspartate + 33 Glycine + 25 L-Asparagine + 22 L-Arginine + 15 L-Tryptophan + 34 L-Phenylalanine + 32 L-Lysine + 24 L-Tyrosine + 22 L-Threonine + 6 L-Cysteine + 55 L-Leucine + 27 L-Histidine + 33 L-Valine + 20 L-Proline + 43 L-Isoleucine  (cytoplasm)

3857. PAS_chr1-1_0013_COPII_TransM_ERGL1B_sec_Sec12p_Sar1p_Sec23p_Sec24p_Bet1p_Bos1p_complex Pre budding complex forming for soluble proteins
   H2O + GTP + PAS_chr1-1_0013 => Phosphate + H+ + GDP + PAS_chr1-1_0013_COP_coated  (endoplasmic reticulum)

3858. PAS_chr1-1_0013_COPII_TransM_ERGL1B_sec_Sec12p_Sar1p_Shl23p_Lst1p_Bet1p_Bos1p_complex Pre budding complex forming for soluble proteins
   H2O + GTP + PAS_chr1-1_0013 => Phosphate + H+ + GDP + PAS_chr1-1_0013_COP_coated  (endoplasmic reticulum)

3859. PAS_chr1-1_0013 Mature
   PAS_chr1-1_0013 => PAS_chr1-1_0013_mature  (Golgi)

3860. PAS chr1-1 0028 ERAD misfold sec Kar2p complex
   13 ATP + 13 H2O + PAS_chr1-1_0028 => 13 ADP + 13 Phosphate + 13 H+ + PAS_chr1-1_0028_misf  (endoplasmic reticulum)

3861. PAS_chr1-1_0028_ERAD2B
   PAS_chr1-1_0028_misf => PAS_chr1-1_0028_misf_G1  (endoplasmic reticulum)

3862. PAS_chr1-1_0028_ER no real function3
   PAS_chr1-1_0028_misf_G1 => PAS_chr1-1_0028_misf_G2  (endoplasmic reticulum)

3863. PAS_chr1-1_0028_ER no real function4
   PAS_chr1-1_0028_misf_G2 => PAS_chr1-1_0028_misf_G3  (endoplasmic reticulum)

3864. PAS chr1-1 0028 GPImisfoldII
   PAS_chr1-1_0028_misf_G3 => PAS_chr1-1_0028_misf_G4  (endoplasmic reticulum)

3865. PAS_chr1-1_0028_Survaliancecplx formation of misfoled protein_Yos9p_Hrd3p_Hrd1p_Usa1p_Der1p
   PAS_chr1-1_0028_misf_G4 => PAS_chr1-1_0028_misf_G5  (endoplasmic reticulum)

3866. PAS_chr1-1_0028_cycle_accumulation
   PAS_chr1-1_0028_misf => PAS_chr1-1_0028_misf2  (endoplasmic reticulum)

3867. PAS chr1-1 0028 cycle accumulation sec acc kar2p complex
   130 ATP + 130 H2O + PAS_chr1-1_0028_misf2 => 130 ADP + 130 Phosphate + 130 H+ + PAS_chr1-1_0028_misfolding_acc  (endoplasmic reticulum)

3868. PAS chr1-1 0028 ERAD sec Dsk2p Rad23p Uba1p complex
   PAS_chr1-1_0028_misf_G6 => PAS_chr1-1_0028_misfolding  (cytoplasm)

3869. PAS_chr1-1_0028_degradation_misfolding_c
   PAS_chr1-1_0028_misfolding => PAS_chr1-1_0028_subunit  (cytoplasm)

3870. r_PAS_chr1-1_0028_subunit_degradation
   661 H2O + 661 ATP + PAS_chr1-1_0028_subunit => 661 H+ + 661 Phosphate + 23 L-Glutamine + 18 L-Glutamate + 661 ADP + 15 L-Methionine + 24 L-Serine + 37 L-Alanine + 21 L-Aspartate + 51 Glycine + 20 L-Asparagine + 20 L-Arginine + 9 L-Tryptophan + 45 L-Phenylalanine + 17 L-Lysine + 13 L-Tyrosine + 35 L-Threonine + 14 L-Cysteine + 51 L-Leucine + 3 L-Histidine + 36 L-Valine + 16 L-Proline + 42 L-Isoleucine  (cytoplasm)

3871. PAS_chr1-1_0028_COPII_TransM_ERGL1B_sec_Sec12p_Sar1p_Sec23p_Sec24p_Bet1p_Bos1p_complex Pre budding complex forming for soluble proteins
   H2O + GTP + PAS_chr1-1_0028 => Phosphate + H+ + GDP + PAS_chr1-1_0028_COP_coated  (endoplasmic reticulum)

3872. PAS_chr1-1_0028_COPII_TransM_ERGL1B_sec_Sec12p_Sar1p_Shl23p_Lst1p_Bet1p_Bos1p_complex Pre budding complex forming for soluble proteins
   H2O + GTP + PAS_chr1-1_0028 => Phosphate + H+ + GDP + PAS_chr1-1_0028_COP_coated  (endoplasmic reticulum)

3873. PAS_chr1-1_0028 Mature
   PAS_chr1-1_0028 => PAS_chr1-1_0028_mature  (Golgi)

3874. PAS_chr1-1_0030_degradation_misfolding_c
   PAS_chr1-1_0030_misfolding => PAS_chr1-1_0030_subunit  (cytoplasm)

3875. r_PAS_chr1-1_0030_subunit_degradation
   759 H2O + 759 ATP + PAS_chr1-1_0030_subunit => 759 H+ + 759 Phosphate + 12 L-Glutamine + 28 L-Glutamate + 759 ADP + 14 L-Methionine + 48 L-Serine + 55 L-Alanine + 16 L-Aspartate + 52 Glycine + 22 L-Asparagine + 18 L-Arginine + 15 L-Tryptophan + 36 L-Phenylalanine + 30 L-Lysine + 19 L-Tyrosine + 23 L-Threonine + 9 L-Cysteine + 61 L-Leucine + 4 L-Histidine + 50 L-Valine + 22 L-Proline + 51 L-Isoleucine  (cytoplasm)

3876. PAS chr1-1 0030 M8 GLNG Golgi N linked glycosylation I sec ManI complex
   3 H2O + PAS_chr1-1_0030_M8 => 3 man + PAS_chr1-1_0030_M8_M5  (Golgi)

3877. PAS chr1-1 0030 M8 GLNG Golgi N linked glycosylation II sec ManII complex
   H2O + PAS_chr1-1_0030_M8_M5 => man + PAS_chr1-1_0030_M8_M3  (Golgi)

3878. PAS chr1-1 0030 M8 GLNG Golgi N linked glycosylation III sec GnTI complex
   UDP-N-acetyl-D-glucosamine + PAS_chr1-1_0030_M8_M3 => H+ + UDP C9H11N2O12P2 + PAS_chr1-1_0030_M8_GNG_M3GNA3  (Golgi)

3879. PAS chr1-1 0030 M8 GLNG Golgi N linked glycosylation II sec GnTII complex
   UDP-N-acetyl-D-glucosamine + PAS_chr1-1_0030_M8_GNG_M3GNA3 => H+ + UDP C9H11N2O12P2 + PAS_chr1-1_0030_M8_GNG_M3GNA4  (Golgi)

3880. PAS chr1-1 0030 M8 GLNG Golgi N linked glycosylation II sec GalT complex
   2 UDPgalactose + PAS_chr1-1_0030_M8_GNG_M3GNA4 => 2 UDP C9H11N2O12P2 + PAS_chr1-1_0030_M8_GNG_M3GNA4G2  (Golgi)

3881. PAS chr1-1 0030 M8 GLNG Golgi N linked glycosylation II sec SiaT complex
   2 cmpacnam + PAS_chr1-1_0030_M8_GNG_M3GNA4G2 => 2 CMP C9H12N3O8P + PAS_chr1-1_0030_M8_GNG_M3GNA4G2S2  (Golgi)

3882. PAS_chr1-1_0030_M8_GNG_M3GNA4G2S2 Mature
   PAS_chr1-1_0030_M8_GNG_M3GNA4G2S2 => PAS_chr1-1_0030_M8_GNG_M3GNA4G2S2_mature  (Golgi)

3883. PAS_chr1-1_0044_degradation_misfolding_c
   PAS_chr1-1_0044_misfolding => PAS_chr1-1_0044_subunit  (cytoplasm)

3884. r_PAS_chr1-1_0044_subunit_degradation
   405 H2O + 405 ATP + PAS_chr1-1_0044_subunit => 405 H+ + 405 Phosphate + 13 L-Glutamine + 18 L-Glutamate + 405 ADP + 7 L-Methionine + 24 L-Serine + 13 L-Alanine + 22 L-Aspartate + 13 Glycine + 17 L-Asparagine + 14 L-Arginine + 5 L-Tryptophan + 19 L-Phenylalanine + 18 L-Lysine + 10 L-Tyrosine + 18 L-Threonine + 3 L-Cysteine + 38 L-Leucine + 11 L-Histidine + 19 L-Valine + 9 L-Proline + 22 L-Isoleucine  (cytoplasm)

3885. PAS chr1-1 0044 OG M1 M8 GLNG Golgi N linked glycosylation I sec ManI complex
   3 H2O + PAS_chr1-1_0044_OG_M1_M8 => 3 man + PAS_chr1-1_0044_OG_M1_M8_M5  (Golgi)

3886. PAS chr1-1 0044 OG M1 M8 GLNG Golgi N linked glycosylation II sec ManII complex
   H2O + PAS_chr1-1_0044_OG_M1_M8_M5 => man + PAS_chr1-1_0044_OG_M1_M8_M3  (Golgi)

3887. PAS chr1-1 0044 OG M1 M8 GLNG Golgi N linked glycosylation III sec GnTI complex
   UDP-N-acetyl-D-glucosamine + PAS_chr1-1_0044_OG_M1_M8_M3 => H+ + UDP C9H11N2O12P2 + PAS_chr1-1_0044_OG_M1_M8_GNG_M3GNA3  (Golgi)

3888. PAS chr1-1 0044 OG M1 M8 GLNG Golgi N linked glycosylation II sec GnTII complex
   UDP-N-acetyl-D-glucosamine + PAS_chr1-1_0044_OG_M1_M8_GNG_M3GNA3 => H+ + UDP C9H11N2O12P2 + PAS_chr1-1_0044_OG_M1_M8_GNG_M3GNA4  (Golgi)

3889. PAS chr1-1 0044 OG M1 M8 GLNG Golgi N linked glycosylation II sec GalT complex
   2 UDPgalactose + PAS_chr1-1_0044_OG_M1_M8_GNG_M3GNA4 => 2 UDP C9H11N2O12P2 + PAS_chr1-1_0044_OG_M1_M8_GNG_M3GNA4G2  (Golgi)

3890. PAS chr1-1 0044 OG M1 M8 GLNG Golgi N linked glycosylation II sec SiaT complex
   2 cmpacnam + PAS_chr1-1_0044_OG_M1_M8_GNG_M3GNA4G2 => 2 CMP C9H12N3O8P + PAS_chr1-1_0044_OG_M1_M8_GNG_M3GNA4G2S2  (Golgi)

3891. PAS chr1-1 0044 OG M1 M8 GNG M3GNA4G2S2 GLOG Golgi O linked manosylation I sec KTR complex
   2 GDP-D-mannose + PAS_chr1-1_0044_OG_M1_M8_GNG_M3GNA4G2S2 => 2 GDP + PAS_chr1-1_0044_OG_M1_M8_GNG_M3GNA4G2S2_GOG_G1  (Golgi)

3892. PAS_chr1-1_0044_OG_M1_M8_GNG_M3GNA4G2S2_GOG_G1 Mature
   PAS_chr1-1_0044_OG_M1_M8_GNG_M3GNA4G2S2_GOG_G1 => PAS_chr1-1_0044_OG_M1_M8_GNG_M3GNA4G2S2_GOG_G1_mature  (Golgi)

3893. PAS_chr1-1_0047 folding into m
   PAS_chr1-1_0047_peptide => PAS_chr1-1_0047_folding  (mitochondrion)

3894. PAS_chr1-1_0047 Misfolding
   PAS_chr1-1_0047_folding => PAS_chr1-1_0047_misfolding  (mitochondrion)

3895. PAS_chr1-1_0047 Misfolding
   PAS_chr1-1_0047_misfolding => PAS_chr1-1_0047_subunit  (mitochondrion)

3896. PAS_chr1-1_0050 folding into m
   PAS_chr1-1_0050_peptide => PAS_chr1-1_0050_folding  (mitochondrion)

3897. PAS_chr1-1_0050 Misfolding
   PAS_chr1-1_0050_folding => PAS_chr1-1_0050_misfolding  (mitochondrion)

3898. PAS_chr1-1_0050 Misfolding
   PAS_chr1-1_0050_misfolding => PAS_chr1-1_0050_subunit  (mitochondrion)

3899. PAS chr1-1 0063 ERAD misfold sec Kar2p complex
   17 ATP + 17 H2O + PAS_chr1-1_0063 => 17 ADP + 17 Phosphate + 17 H+ + PAS_chr1-1_0063_misf  (endoplasmic reticulum)

3900. PAS_chr1-1_0063_ERAD2B
   PAS_chr1-1_0063_misf => PAS_chr1-1_0063_misf_G1  (endoplasmic reticulum)

3901. PAS_chr1-1_0063_ER no real function3
   PAS_chr1-1_0063_misf_G1 => PAS_chr1-1_0063_misf_G2  (endoplasmic reticulum)

3902. PAS_chr1-1_0063_ER no real function4
   PAS_chr1-1_0063_misf_G2 => PAS_chr1-1_0063_misf_G3  (endoplasmic reticulum)

3903. PAS chr1-1 0063 GPImisfoldII
   PAS_chr1-1_0063_misf_G3 => PAS_chr1-1_0063_misf_G4  (endoplasmic reticulum)

3904. PAS chr1-1 0063 sec Ubc6p Ubc7p Hrd1p Hrd3p Der1p complex
   PAS_chr1-1_0063_misf_G4 => PAS_chr1-1_0063_misf_G5  (endoplasmic reticulum)

3905. PAS_chr1-1_0063_ERADM2_sec_Ubc6p_Ubc7p_Doa10p_complex
   PAS_chr1-1_0063_misf_G4 => PAS_chr1-1_0063_misf_G5  (endoplasmic reticulum)

3906. PAS_chr1-1_0063_cycle_accumulation
   PAS_chr1-1_0063_misf => PAS_chr1-1_0063_misf2  (endoplasmic reticulum)

3907. PAS chr1-1 0063 cycle accumulation sec acc kar2p complex
   170 ATP + 170 H2O + PAS_chr1-1_0063_misf2 => 170 ADP + 170 Phosphate + 170 H+ + PAS_chr1-1_0063_misfolding_acc  (endoplasmic reticulum)

3908. PAS chr1-1 0063 ERAD sec Dsk2p Rad23p Uba1p complex
   PAS_chr1-1_0063_misf_G6 => PAS_chr1-1_0063_misfolding  (cytoplasm)

3909. PAS_chr1-1_0063_degradation_misfolding_c
   PAS_chr1-1_0063_misfolding => PAS_chr1-1_0063_subunit  (cytoplasm)

3910. r_PAS_chr1-1_0063_subunit_degradation
   859 H2O + 859 ATP + PAS_chr1-1_0063_subunit => 859 H+ + 859 Phosphate + 28 L-Glutamine + 42 L-Glutamate + 859 ADP + 16 L-Methionine + 65 L-Serine + 26 L-Alanine + 44 L-Aspartate + 37 Glycine + 46 L-Asparagine + 22 L-Arginine + 10 L-Tryptophan + 41 L-Phenylalanine + 44 L-Lysine + 29 L-Tyrosine + 25 L-Threonine + 8 L-Cysteine + 64 L-Leucine + 19 L-Histidine + 35 L-Valine + 25 L-Proline + 36 L-Isoleucine  (cytoplasm)

3911. PAS_chr1-1_0063_COPII_TransM_ERGL1B_sec_Sec12p_Sar1p_Sec23p_Sec24p_Bet1p_Bos1p_complex Pre budding complex forming for soluble proteins
   H2O + GTP + PAS_chr1-1_0063 => Phosphate + H+ + GDP + PAS_chr1-1_0063_COP_coated  (endoplasmic reticulum)

3912. PAS_chr1-1_0063_COPII_TransM_ERGL1B_sec_Sec12p_Sar1p_Shl23p_Lst1p_Bet1p_Bos1p_complex Pre budding complex forming for soluble proteins
   H2O + GTP + PAS_chr1-1_0063 => Phosphate + H+ + GDP + PAS_chr1-1_0063_COP_coated  (endoplasmic reticulum)

3913. PAS_chr1-1_0063 Mature
   PAS_chr1-1_0063 => PAS_chr1-1_0063_mature  (Golgi)

3914. PAS_chr1-1_0069_degradation_misfolding_c
   PAS_chr1-1_0069_misfolding => PAS_chr1-1_0069_subunit  (cytoplasm)

3915. r_PAS_chr1-1_0069_subunit_degradation
   712 H2O + 712 ATP + PAS_chr1-1_0069_subunit => 712 H+ + 712 Phosphate + 13 L-Glutamine + 16 L-Glutamate + 712 ADP + 22 L-Methionine + 32 L-Serine + 27 L-Alanine + 21 L-Aspartate + 27 Glycine + 35 L-Asparagine + 29 L-Arginine + 19 L-Tryptophan + 48 L-Phenylalanine + 24 L-Lysine + 25 L-Tyrosine + 28 L-Threonine + 10 L-Cysteine + 64 L-Leucine + 12 L-Histidine + 34 L-Valine + 21 L-Proline + 42 L-Isoleucine  (cytoplasm)

3916. PAS chr1-1 0069 OG M1 M8 GLNG Golgi N linked glycosylation I sec ManI complex
   3 H2O + PAS_chr1-1_0069_OG_M1_M8 => 3 man + PAS_chr1-1_0069_OG_M1_M8_M5  (Golgi)

3917. PAS chr1-1 0069 OG M1 M8 GLNG Golgi N linked glycosylation II sec ManII complex
   H2O + PAS_chr1-1_0069_OG_M1_M8_M5 => man + PAS_chr1-1_0069_OG_M1_M8_M3  (Golgi)

3918. PAS chr1-1 0069 OG M1 M8 GLNG Golgi N linked glycosylation III sec GnTI complex
   UDP-N-acetyl-D-glucosamine + PAS_chr1-1_0069_OG_M1_M8_M3 => H+ + UDP C9H11N2O12P2 + PAS_chr1-1_0069_OG_M1_M8_GNG_M3GNA3  (Golgi)

3919. PAS chr1-1 0069 OG M1 M8 GLNG Golgi N linked glycosylation II sec GnTII complex
   UDP-N-acetyl-D-glucosamine + PAS_chr1-1_0069_OG_M1_M8_GNG_M3GNA3 => H+ + UDP C9H11N2O12P2 + PAS_chr1-1_0069_OG_M1_M8_GNG_M3GNA4  (Golgi)

3920. PAS chr1-1 0069 OG M1 M8 GLNG Golgi N linked glycosylation II sec GalT complex
   2 UDPgalactose + PAS_chr1-1_0069_OG_M1_M8_GNG_M3GNA4 => 2 UDP C9H11N2O12P2 + PAS_chr1-1_0069_OG_M1_M8_GNG_M3GNA4G2  (Golgi)

3921. PAS chr1-1 0069 OG M1 M8 GLNG Golgi N linked glycosylation II sec SiaT complex
   2 cmpacnam + PAS_chr1-1_0069_OG_M1_M8_GNG_M3GNA4G2 => 2 CMP C9H12N3O8P + PAS_chr1-1_0069_OG_M1_M8_GNG_M3GNA4G2S2  (Golgi)

3922. PAS chr1-1 0069 OG M1 M8 GNG M3GNA4G2S2 GLOG Golgi O linked manosylation I sec KTR complex
   2 GDP-D-mannose + PAS_chr1-1_0069_OG_M1_M8_GNG_M3GNA4G2S2 => 2 GDP + PAS_chr1-1_0069_OG_M1_M8_GNG_M3GNA4G2S2_GOG_G1  (Golgi)

3923. PAS_chr1-1_0069_OG_M1_M8_GNG_M3GNA4G2S2_GOG_G1 Mature
   PAS_chr1-1_0069_OG_M1_M8_GNG_M3GNA4G2S2_GOG_G1 => PAS_chr1-1_0069_OG_M1_M8_GNG_M3GNA4G2S2_GOG_G1_mature  (Golgi)

3924. PAS chr1-1 0081 ERAD misfold sec Kar2p complex
   8 ATP + 8 H2O + PAS_chr1-1_0081 => 8 ADP + 8 Phosphate + 8 H+ + PAS_chr1-1_0081_misf  (endoplasmic reticulum)

3925. PAS_chr1-1_0081_ERAD2B
   PAS_chr1-1_0081_misf => PAS_chr1-1_0081_misf_G1  (endoplasmic reticulum)

3926. PAS_chr1-1_0081_ER no real function3
   PAS_chr1-1_0081_misf_G1 => PAS_chr1-1_0081_misf_G2  (endoplasmic reticulum)

3927. PAS_chr1-1_0081_ER no real function4
   PAS_chr1-1_0081_misf_G2 => PAS_chr1-1_0081_misf_G3  (endoplasmic reticulum)

3928. PAS chr1-1 0081 GPImisfoldII
   PAS_chr1-1_0081_misf_G3 => PAS_chr1-1_0081_misf_G4  (endoplasmic reticulum)

3929. PAS_chr1-1_0081_Survaliancecplx formation of misfoled protein_Yos9p_Hrd3p_Hrd1p_Usa1p_Der1p
   PAS_chr1-1_0081_misf_G4 => PAS_chr1-1_0081_misf_G5  (endoplasmic reticulum)

3930. PAS_chr1-1_0081_cycle_accumulation
   PAS_chr1-1_0081_misf => PAS_chr1-1_0081_misf2  (endoplasmic reticulum)

3931. PAS chr1-1 0081 cycle accumulation sec acc kar2p complex
   80 ATP + 80 H2O + PAS_chr1-1_0081_misf2 => 80 ADP + 80 Phosphate + 80 H+ + PAS_chr1-1_0081_misfolding_acc  (endoplasmic reticulum)

3932. PAS chr1-1 0081 ERAD sec Dsk2p Rad23p Uba1p complex
   PAS_chr1-1_0081_misf_G6 => PAS_chr1-1_0081_misfolding  (cytoplasm)

3933. PAS_chr1-1_0081_degradation_misfolding_c
   PAS_chr1-1_0081_misfolding => PAS_chr1-1_0081_subunit  (cytoplasm)

3934. r_PAS_chr1-1_0081_subunit_degradation
   390 H2O + 390 ATP + PAS_chr1-1_0081_subunit => 390 H+ + 390 Phosphate + 17 L-Glutamine + 11 L-Glutamate + 390 ADP + 11 L-Methionine + 18 L-Serine + 21 L-Alanine + 4 L-Aspartate + 31 Glycine + 15 L-Asparagine + 14 L-Arginine + 3 L-Tryptophan + 9 L-Phenylalanine + 14 L-Lysine + 12 L-Tyrosine + 18 L-Threonine + 5 L-Cysteine + 30 L-Leucine + 6 L-Histidine + 26 L-Valine + 12 L-Proline + 24 L-Isoleucine  (cytoplasm)

3935. PAS_chr1-1_0081_COPII_TransM_ERGL1B_sec_Sec12p_Sar1p_Sec23p_Sec24p_Bet1p_Bos1p_complex Pre budding complex forming for soluble proteins
   H2O + GTP + PAS_chr1-1_0081 => Phosphate + H+ + GDP + PAS_chr1-1_0081_COP_coated  (endoplasmic reticulum)

3936. PAS_chr1-1_0081_COPII_TransM_ERGL1B_sec_Sec12p_Sar1p_Shl23p_Lst1p_Bet1p_Bos1p_complex Pre budding complex forming for soluble proteins
   H2O + GTP + PAS_chr1-1_0081 => Phosphate + H+ + GDP + PAS_chr1-1_0081_COP_coated  (endoplasmic reticulum)

3937. PAS_chr1-1_0081 Mature
   PAS_chr1-1_0081 => PAS_chr1-1_0081_mature  (Golgi)

3938. PAS_chr1-1_0103_degradation_misfolding_c
   PAS_chr1-1_0103_misfolding => PAS_chr1-1_0103_subunit  (cytoplasm)

3939. r_PAS_chr1-1_0103_subunit_degradation
   370 H2O + 370 ATP + PAS_chr1-1_0103_subunit => 370 H+ + 370 Phosphate + 14 L-Glutamine + 15 L-Glutamate + 370 ADP + 4 L-Methionine + 22 L-Serine + 15 L-Alanine + 21 L-Aspartate + 18 Glycine + 9 L-Asparagine + 11 L-Arginine + 10 L-Tryptophan + 16 L-Phenylalanine + 12 L-Lysine + 10 L-Tyrosine + 19 L-Threonine + 6 L-Cysteine + 20 L-Leucine + 9 L-Histidine + 12 L-Valine + 24 L-Proline + 19 L-Isoleucine  (cytoplasm)

3940. PAS chr1-1 0103 OG M1 M8 GLNG Golgi N linked glycosylation I sec ManI complex
   3 H2O + PAS_chr1-1_0103_OG_M1_M8 => 3 man + PAS_chr1-1_0103_OG_M1_M8_M5  (Golgi)

3941. PAS chr1-1 0103 OG M1 M8 GLNG Golgi N linked glycosylation II sec ManII complex
   H2O + PAS_chr1-1_0103_OG_M1_M8_M5 => man + PAS_chr1-1_0103_OG_M1_M8_M3  (Golgi)

3942. PAS chr1-1 0103 OG M1 M8 GLNG Golgi N linked glycosylation III sec GnTI complex
   UDP-N-acetyl-D-glucosamine + PAS_chr1-1_0103_OG_M1_M8_M3 => H+ + UDP C9H11N2O12P2 + PAS_chr1-1_0103_OG_M1_M8_GNG_M3GNA3  (Golgi)

3943. PAS chr1-1 0103 OG M1 M8 GLNG Golgi N linked glycosylation II sec GnTII complex
   UDP-N-acetyl-D-glucosamine + PAS_chr1-1_0103_OG_M1_M8_GNG_M3GNA3 => H+ + UDP C9H11N2O12P2 + PAS_chr1-1_0103_OG_M1_M8_GNG_M3GNA4  (Golgi)

3944. PAS chr1-1 0103 OG M1 M8 GLNG Golgi N linked glycosylation II sec GalT complex
   2 UDPgalactose + PAS_chr1-1_0103_OG_M1_M8_GNG_M3GNA4 => 2 UDP C9H11N2O12P2 + PAS_chr1-1_0103_OG_M1_M8_GNG_M3GNA4G2  (Golgi)

3945. PAS chr1-1 0103 OG M1 M8 GLNG Golgi N linked glycosylation II sec SiaT complex
   2 cmpacnam + PAS_chr1-1_0103_OG_M1_M8_GNG_M3GNA4G2 => 2 CMP C9H12N3O8P + PAS_chr1-1_0103_OG_M1_M8_GNG_M3GNA4G2S2  (Golgi)

3946. PAS chr1-1 0103 OG M1 M8 GNG M3GNA4G2S2 GLOG Golgi O linked manosylation I sec KTR complex
   4 GDP-D-mannose + PAS_chr1-1_0103_OG_M1_M8_GNG_M3GNA4G2S2 => 4 GDP + PAS_chr1-1_0103_OG_M1_M8_GNG_M3GNA4G2S2_GOG_G1  (Golgi)

3947. PAS_chr1-1_0103_OG_M1_M8_GNG_M3GNA4G2S2_GOG_G1 Mature
   PAS_chr1-1_0103_OG_M1_M8_GNG_M3GNA4G2S2_GOG_G1 => PAS_chr1-1_0103_OG_M1_M8_GNG_M3GNA4G2S2_GOG_G1_mature  (Golgi)

3948. PAS chr1-1 0117 ERAD misfold sec Kar2p complex
   31 ATP + 31 H2O + PAS_chr1-1_0117 => 31 ADP + 31 Phosphate + 31 H+ + PAS_chr1-1_0117_misf  (endoplasmic reticulum)

3949. PAS_chr1-1_0117_ERAD2B
   PAS_chr1-1_0117_misf => PAS_chr1-1_0117_misf_G1  (endoplasmic reticulum)

3950. PAS_chr1-1_0117_ER no real function3
   PAS_chr1-1_0117_misf_G1 => PAS_chr1-1_0117_misf_G2  (endoplasmic reticulum)

3951. PAS_chr1-1_0117_ER no real function4
   PAS_chr1-1_0117_misf_G2 => PAS_chr1-1_0117_misf_G3  (endoplasmic reticulum)

3952. PAS chr1-1 0117 GPImisfoldII
   PAS_chr1-1_0117_misf_G3 => PAS_chr1-1_0117_misf_G4  (endoplasmic reticulum)

3953. PAS_chr1-1_0117_Survaliancecplx formation of misfoled protein_Yos9p_Hrd3p_Hrd1p_Usa1p_Der1p
   PAS_chr1-1_0117_misf_G4 => PAS_chr1-1_0117_misf_G5  (endoplasmic reticulum)

3954. PAS_chr1-1_0117_cycle_accumulation
   PAS_chr1-1_0117_misf => PAS_chr1-1_0117_misf2  (endoplasmic reticulum)

3955. PAS chr1-1 0117 cycle accumulation sec acc kar2p complex
   310 ATP + 310 H2O + PAS_chr1-1_0117_misf2 => 310 ADP + 310 Phosphate + 310 H+ + PAS_chr1-1_0117_misfolding_acc  (endoplasmic reticulum)

3956. PAS chr1-1 0117 ERAD sec Dsk2p Rad23p Uba1p complex
   PAS_chr1-1_0117_misf_G6 => PAS_chr1-1_0117_misfolding  (cytoplasm)

3957. PAS_chr1-1_0117_degradation_misfolding_c
   PAS_chr1-1_0117_misfolding => PAS_chr1-1_0117_subunit  (cytoplasm)

3958. r_PAS_chr1-1_0117_subunit_degradation
   1587 H2O + 1587 ATP + PAS_chr1-1_0117_subunit => 1587 H+ + 1587 Phosphate + 35 L-Glutamine + 64 L-Glutamate + 1587 ADP + 22 L-Methionine + 111 L-Serine + 97 L-Alanine + 80 L-Aspartate + 75 Glycine + 40 L-Asparagine + 60 L-Arginine + 18 L-Tryptophan + 57 L-Phenylalanine + 62 L-Lysine + 12 L-Tyrosine + 81 L-Threonine + 14 L-Cysteine + 133 L-Leucine + 23 L-Histidine + 103 L-Valine + 48 L-Proline + 87 L-Isoleucine  (cytoplasm)

3959. PAS_chr1-1_0117_COPII_TransM_ERGL1B_sec_Sec12p_Sar1p_Sec23p_Sec24p_Bet1p_Bos1p_complex Pre budding complex forming for soluble proteins
   H2O + GTP + PAS_chr1-1_0117 => Phosphate + H+ + GDP + PAS_chr1-1_0117_COP_coated  (endoplasmic reticulum)

3960. PAS_chr1-1_0117_COPII_TransM_ERGL1B_sec_Sec12p_Sar1p_Shl23p_Lst1p_Bet1p_Bos1p_complex Pre budding complex forming for soluble proteins
   H2O + GTP + PAS_chr1-1_0117 => Phosphate + H+ + GDP + PAS_chr1-1_0117_COP_coated  (endoplasmic reticulum)

3961. PAS_chr1-1_0117 Mature
   PAS_chr1-1_0117 => PAS_chr1-1_0117_mature  (Golgi)

3962. PAS_chr1-1_0124 folding into m
   PAS_chr1-1_0124_peptide => PAS_chr1-1_0124_folding  (mitochondrion)

3963. NADH2_u6mh_no_1_fwd_complex_formation
   PAS_chr2-1_0456_folding [mitochondrion] + PAS_chr3_0808_folding [mitochondrion] + PAS_chr4_0120_folding [mitochondrion] + PAS_chr2-2_0366_folding [mitochondrion] + PAS_chr2-2_0235_folding [mitochondrion] + PAS_chr3_0585_folding [mitochondrion] + PAS_chr3_0619_folding [mitochondrion] + PAS_chr2-2_0462_folding [mitochondrion] + PAS_chr2-1_0359_folding [mitochondrion] + PAS_chr1-4_0575_folding [mitochondrion] + PAS_chr1-4_0371_folding [mitochondrion] + PAS_chr4_0535_folding [mitochondrion] + PAS_chr4_0355_folding [mitochondrion] + PAS_chr3_1188_folding [mitochondrion] + PAS_chr4_0142_folding [mitochondrion] + PAS_chr1-4_0039_folding [mitochondrion] + PAS_chr1-3_0210_folding [mitochondrion] + PAS_chr2-2_0169_folding [mitochondrion] + PAS_chr2-2_0035_folding [mitochondrion] + PAS_chr1-1_0172_folding [mitochondrion] + PAS_chr4_0960_folding [mitochondrion] + PAS_chr1-3_0117_folding [mitochondrion] + PAS_chr1-1_0124_folding [mitochondrion] + PAS_chr1-4_0274_folding [mitochondrion] + PAS_chr4_0245_folding [mitochondrion] + PAS_chr3_0104_folding [mitochondrion] + PAS_chr3_0907_folding [mitochondrion] + PAS_chr3_0911_folding [mitochondrion] + PAS_chr4_0283_folding [mitochondrion] + PAS_chr3_1199_folding [mitochondrion] => NADH2_u6mh_no_1_fwd_complex [cytoplasm]

3964. PAS_chr1-1_0124 Misfolding
   PAS_chr1-1_0124_folding => PAS_chr1-1_0124_misfolding  (mitochondrion)

3965. PAS_chr1-1_0124 Misfolding
   PAS_chr1-1_0124_misfolding => PAS_chr1-1_0124_subunit  (mitochondrion)

3966. PAS_chr1-1_0127_degradation_misfolding_c
   PAS_chr1-1_0127_misfolding => PAS_chr1-1_0127_subunit  (cytoplasm)

3967. r_PAS_chr1-1_0127_subunit_degradation
   481 H2O + 481 ATP + PAS_chr1-1_0127_subunit => 481 H+ + 481 Phosphate + 6 L-Glutamine + 26 L-Glutamate + 481 ADP + 6 L-Methionine + 30 L-Serine + 28 L-Alanine + 25 L-Aspartate + 33 Glycine + 11 L-Asparagine + 8 L-Arginine + 4 L-Tryptophan + 11 L-Phenylalanine + 22 L-Lysine + 18 L-Tyrosine + 20 L-Threonine + 2 L-Cysteine + 40 L-Leucine + 11 L-Histidine + 35 L-Valine + 13 L-Proline + 22 L-Isoleucine  (cytoplasm)

3968. PAS chr1-1 0127 M8 GLNG Golgi N linked glycosylation I sec ManI complex
   3 H2O + PAS_chr1-1_0127_M8 => 3 man + PAS_chr1-1_0127_M8_M5  (Golgi)

3969. PAS chr1-1 0127 M8 GLNG Golgi N linked glycosylation II sec ManII complex
   H2O + PAS_chr1-1_0127_M8_M5 => man + PAS_chr1-1_0127_M8_M3  (Golgi)

3970. PAS chr1-1 0127 M8 GLNG Golgi N linked glycosylation III sec GnTI complex
   UDP-N-acetyl-D-glucosamine + PAS_chr1-1_0127_M8_M3 => H+ + UDP C9H11N2O12P2 + PAS_chr1-1_0127_M8_GNG_M3GNA3  (Golgi)

3971. PAS chr1-1 0127 M8 GLNG Golgi N linked glycosylation II sec GnTII complex
   UDP-N-acetyl-D-glucosamine + PAS_chr1-1_0127_M8_GNG_M3GNA3 => H+ + UDP C9H11N2O12P2 + PAS_chr1-1_0127_M8_GNG_M3GNA4  (Golgi)

3972. PAS chr1-1 0127 M8 GLNG Golgi N linked glycosylation II sec GalT complex
   2 UDPgalactose + PAS_chr1-1_0127_M8_GNG_M3GNA4 => 2 UDP C9H11N2O12P2 + PAS_chr1-1_0127_M8_GNG_M3GNA4G2  (Golgi)

3973. PAS chr1-1 0127 M8 GLNG Golgi N linked glycosylation II sec SiaT complex
   2 cmpacnam + PAS_chr1-1_0127_M8_GNG_M3GNA4G2 => 2 CMP C9H12N3O8P + PAS_chr1-1_0127_M8_GNG_M3GNA4G2S2  (Golgi)

3974. PAS_chr1-1_0127_M8_GNG_M3GNA4G2S2 Mature
   PAS_chr1-1_0127_M8_GNG_M3GNA4G2S2 => PAS_chr1-1_0127_M8_GNG_M3GNA4G2S2_mature  (Golgi)

3975. PAS_chr1-1_0129 folding into m
   PAS_chr1-1_0129_peptide => PAS_chr1-1_0129_folding  (mitochondrion)

3976. PAS_chr1-1_0129 Misfolding
   PAS_chr1-1_0129_folding => PAS_chr1-1_0129_misfolding  (mitochondrion)

3977. PAS_chr1-1_0129 Misfolding
   PAS_chr1-1_0129_misfolding => PAS_chr1-1_0129_subunit  (mitochondrion)

3978. PAS_chr1-1_0155 folding into n
   PAS_chr1-1_0155_peptide => PAS_chr1-1_0155_folding  (nucleus)

3979. PAS_chr1-1_0155 Misfolding
   PAS_chr1-1_0155_folding => PAS_chr1-1_0155_misfolding  (nucleus)

3980. PAS_chr1-1_0155 Misfolding
   PAS_chr1-1_0155_misfolding => PAS_chr1-1_0155_subunit  (nucleus)

3981. PAS chr1-1 0158 ERAD misfold sec Kar2p complex
   7 ATP + 7 H2O + PAS_chr1-1_0158 => 7 ADP + 7 Phosphate + 7 H+ + PAS_chr1-1_0158_misf  (endoplasmic reticulum)

3982. PAS_chr1-1_0158_ERAD2B
   PAS_chr1-1_0158_misf => PAS_chr1-1_0158_misf_G1  (endoplasmic reticulum)

3983. PAS_chr1-1_0158_ER no real function3
   PAS_chr1-1_0158_misf_G1 => PAS_chr1-1_0158_misf_G2  (endoplasmic reticulum)

3984. PAS_chr1-1_0158_ER no real function4
   PAS_chr1-1_0158_misf_G2 => PAS_chr1-1_0158_misf_G3  (endoplasmic reticulum)

3985. PAS chr1-1 0158 GPImisfoldII
   PAS_chr1-1_0158_misf_G3 => PAS_chr1-1_0158_misf_G4  (endoplasmic reticulum)

3986. PAS_chr1-1_0158_Survaliancecplx formation of misfoled protein_Yos9p_Hrd3p_Hrd1p_Usa1p_Der1p
   PAS_chr1-1_0158_misf_G4 => PAS_chr1-1_0158_misf_G5  (endoplasmic reticulum)

3987. PAS_chr1-1_0158_cycle_accumulation
   PAS_chr1-1_0158_misf => PAS_chr1-1_0158_misf2  (endoplasmic reticulum)

3988. PAS chr1-1 0158 cycle accumulation sec acc kar2p complex
   70 ATP + 70 H2O + PAS_chr1-1_0158_misf2 => 70 ADP + 70 Phosphate + 70 H+ + PAS_chr1-1_0158_misfolding_acc  (endoplasmic reticulum)

3989. PAS chr1-1 0158 ERAD sec Dsk2p Rad23p Uba1p complex
   PAS_chr1-1_0158_misf_G6 => PAS_chr1-1_0158_misfolding  (cytoplasm)

3990. PAS_chr1-1_0158_degradation_misfolding_c
   PAS_chr1-1_0158_misfolding => PAS_chr1-1_0158_subunit  (cytoplasm)

3991. r_PAS_chr1-1_0158_subunit_degradation
   341 H2O + 341 ATP + PAS_chr1-1_0158_subunit => 341 H+ + 341 Phosphate + 7 L-Glutamine + 10 L-Glutamate + 341 ADP + 9 L-Methionine + 16 L-Serine + 31 L-Alanine + 6 L-Aspartate + 27 Glycine + 16 L-Asparagine + 6 L-Arginine + 6 L-Tryptophan + 22 L-Phenylalanine + 7 L-Lysine + 8 L-Tyrosine + 18 L-Threonine + 4 L-Cysteine + 24 L-Leucine + 7 L-Histidine + 22 L-Valine + 8 L-Proline + 10 L-Isoleucine  (cytoplasm)

3992. PAS_chr1-1_0158_COPII_TransM_ERGL1B_sec_Sec12p_Sar1p_Sec23p_Sec24p_Bet1p_Bos1p_complex Pre budding complex forming for soluble proteins
   H2O + GTP + PAS_chr1-1_0158 => Phosphate + H+ + GDP + PAS_chr1-1_0158_COP_coated  (endoplasmic reticulum)

3993. PAS_chr1-1_0158_COPII_TransM_ERGL1B_sec_Sec12p_Sar1p_Shl23p_Lst1p_Bet1p_Bos1p_complex Pre budding complex forming for soluble proteins
   H2O + GTP + PAS_chr1-1_0158 => Phosphate + H+ + GDP + PAS_chr1-1_0158_COP_coated  (endoplasmic reticulum)

3994. PAS_chr1-1_0158 Mature
   PAS_chr1-1_0158 => PAS_chr1-1_0158_mature  (Golgi)

3995. PAS_chr1-1_0169 folding into m
   PAS_chr1-1_0169_peptide => PAS_chr1-1_0169_folding  (mitochondrion)

3996. PAS_chr1-1_0169 Misfolding
   PAS_chr1-1_0169_folding => PAS_chr1-1_0169_misfolding  (mitochondrion)

3997. PAS_chr1-1_0169 Misfolding
   PAS_chr1-1_0169_misfolding => PAS_chr1-1_0169_subunit  (mitochondrion)